Pathway: Pantothenate and CoA biosynthesis - Escherichia coli K-12 BW2952
KEGG pathway ebw00770
Organism: Escherichia coli K-12 BW2952 (Prokaryotes > Bacteria > Enterobacteria > Escherichia)
Derived from the reference map by orthology, which does not show that the pathway is active here.
Class: Metabolism > Metabolism of cofactors and vitamins

[Pantothenate biosynthesis, valine/L-aspartate => pantothenate (module M00119, complete in this genome)]
Step 1: L-Valine <=> 3-Methyl-2-oxobutanoic acid. L-Valine + 2-Oxoglutarate <=> 3-Methyl-2-oxobutanoic acid + L-Glutamate (R01214, EC 2.6.1.42). Catalysed by branched-chain amino acid aminotransferase: ilvE (BWG_3455).
Step 2: 3-Methyl-2-oxobutanoic acid => 2-Dehydropantoate. 5,10-Methylenetetrahydrofolate + 3-Methyl-2-oxobutanoic acid + H2O <=> Tetrahydrofolate + 2-Dehydropantoate (R01226, EC 2.1.2.11). Catalysed by 3-methyl-2-oxobutanoate hydroxymethyltransferase: panB (BWG_0127).
Step 3: 2-Dehydropantoate <=> (R)-Pantoate. (R)-Pantoate + NADP+ <=> 2-Dehydropantoate + NADPH + H+ (R02472, EC 1.1.1.169). Catalysed by 2-dehydropantoate 2-reductase: panE (BWG_0307).
Step 4: New starting compound: L-Aspartate => beta-Alanine. L-Aspartate <=> beta-Alanine + CO2 (R00489, EC 4.1.1.11). Catalysed by aspartate 1-decarboxylase: panD (BWG_0124).
Step 5: (R)-Pantoate + beta-Alanine => Pantothenate. ATP + (R)-Pantoate + beta-Alanine <=> AMP + Diphosphate + Pantothenate (R02473, EC 6.3.2.1). Catalysed by pantoate--beta-alanine ligase: panC (BWG_0126).

[Coenzyme A biosynthesis, pantothenate => CoA (module M00120, complete in this genome)]
Step 1: Pantothenate => D-4'-Phosphopantothenate. ATP + Pantothenate <=> ADP + D-4'-Phosphopantothenate (R03018, EC 2.7.1.33). Catalysed by type I pantothenate kinase: coaA (BWG_3638).
Step 2: D-4'-Phosphopantothenate => (R)-4'-Phosphopantothenoyl-L-cysteine. CTP + D-4'-Phosphopantothenate + L-Cysteine <=> CMP + Diphosphate + (R)-4'-Phosphopantothenoyl-L-cysteine (R04231, EC 6.3.2.5). Catalysed by phosphopantothenoylcysteine decarboxylase / phosphopantothenate---cysteine ligase: dfp (BWG_3330).
Step 3: (R)-4'-Phosphopantothenoyl-L-cysteine => Pantetheine 4'-phosphate. (R)-4'-Phosphopantothenoyl-L-cysteine <=> Pantetheine 4'-phosphate + CO2 (R03269, EC 4.1.1.36). Catalysed by phosphopantothenoylcysteine decarboxylase / phosphopantothenate---cysteine ligase: dfp.
Step 4: Pantetheine 4'-phosphate <=> Dephospho-CoA. ATP + Pantetheine 4'-phosphate <=> Diphosphate + Dephospho-CoA (R03035, EC 2.7.7.3). Catalysed by pantetheine-phosphate adenylyltransferase: coaD (BWG_3325).
Step 5: Dephospho-CoA => CoA. ATP + Dephospho-CoA <=> ADP + CoA (R00130, EC 2.7.1.24). Catalysed by dephospho-CoA kinase: coaE (BWG_0097).

[Further reactions]
* Pantetheine 4'-phosphate <=> Dephospho-CoA. Dephospho-CoA + H2O <=> Pantetheine 4'-phosphate + AMP (R03036, EC 3.6.1.9). Catalysed by nucleoside triphosphate diphosphatase: mazG (BWG_2516).
* CoA + Apo-[acyl-carrier protein] => Acyl-carrier protein + Adenosine 3',5'-bisphosphate. CoA + Apo-[acyl-carrier protein] <=> Adenosine 3',5'-bisphosphate + Acyl-carrier protein (R01625, EC 2.7.8.7, 2.7.8.-). Catalysed by holo-[acyl-carrier protein] synthase: acpS (BWG_2327); 4'-phosphopantetheinyl transferase: acpT (BWG_3166).
* Acyl-carrier protein => Pantetheine 4'-phosphate + Apo-[acyl-carrier protein]. Acyl-carrier protein + H2O <=> Pantetheine 4'-phosphate + Apo-[acyl-carrier protein] (R01623, EC 3.1.4.14). Catalysed by acyl carrier protein phosphodiesterase: acpH (BWG_0286).
* Pyruvate => (S)-2-Acetolactate. (S)-2-Acetolactate + CO2 <=> 2 Pyruvate (R00226, EC 2.2.1.6). Catalysed by acetolactate synthase I/II/III large subunit: ilvI (BWG_0073), ilvB (BWG_3362); acetolactate synthase I/III small subunit: ilvH (BWG_0074), ilvN (BWG_3361); acetolactate synthase II small subunit: ilvM (BWG_3454).
* (S)-2-Acetolactate => (R)-2,3-Dihydroxy-3-methylbutanoate. (R)-2,3-Dihydroxy-3-methylbutanoate + NADP+ <=> (S)-2-Acetolactate + NADPH + H+ (R04439, EC 1.1.1.86). Catalysed by ketol-acid reductoisomerase: ilvC (BWG_3459).
* (R)-2,3-Dihydroxy-3-methylbutanoate => 3-Methyl-2-oxobutanoic acid. (R)-2,3-Dihydroxy-3-methylbutanoate <=> 3-Methyl-2-oxobutanoic acid + H2O (R04441, EC 4.2.1.9). Catalysed by dihydroxy-acid dehydratase: ilvD (BWG_3456).
* 5,6-Dihydrouracil <=> Uracil. 5,6-Dihydrouracil + NAD+ <=> Uracil + NADH + H+ (R00977, EC 1.3.1.1). Catalysed by dihydropyrimidine dehydrogenase (NAD+) subunit PreT: yeiT (BWG_1928); dihydropyrimidine dehydrogenase (NAD+) subunit PreA: yeiA (BWG_1929).
* 5,6-Dihydrouracil => 3-Ureidopropionate. 5,6-Dihydrouracil + H2O <=> 3-Ureidopropionate (R02269, EC 3.5.2.2). Catalysed by dihydropyrimidinase: hyuA (BWG_2599).
* Pantetheine => Pantetheine 4'-phosphate. ATP + Pantetheine <=> ADP + Pantetheine 4'-phosphate (R02971, EC 2.7.1.33). Catalysed by type I pantothenate kinase: coaA.
* N-((R)-Pantothenoyl)-L-cysteine => (R)-4'-Phosphopantothenoyl-L-cysteine. ATP + N-((R)-Pantothenoyl)-L-cysteine <=> ADP + (R)-4'-Phosphopantothenoyl-L-cysteine (R04391, EC 2.7.1.33). Catalysed by type I pantothenate kinase: coaA.

[Modules complete in this genome]
* Valine/isoleucine biosynthesis, pyruvate => valine / 2-oxobutanoate => isoleucine (M00019)
* Pantothenate biosynthesis, valine/L-aspartate => pantothenate (M00119)
* Coenzyme A biosynthesis, pantothenate => CoA (M00120)
